# Metabolic pathways - Caproiciproducens sp. NJN-50 (part 1 of 5)
KEGG pathway capr01100
Organism: Caproiciproducens sp. NJN-50 (Prokaryotes > Bacteria > Clostridia > Caproiciproducens)
Projected from a reference pathway through KEGG orthologs, so not all of it need apply to this organism.
Only part of this genome's gene assignments is listed here.
Class: Pathway map

Fatty acid biosynthesis, elongation (module M00083, complete in this genome)
(1) Acetyl-[acyl-carrier protein] + Malonyl-[acyl-carrier protein] <=> Acetoacetyl-[acp]. Acetyl-[acyl-carrier protein] + Malonyl-[acyl-carrier protein] <=> Acetoacetyl-[acp] + CO2 + Acyl-carrier protein (R04355, EC 2.3.1.179). Catalysed by 3-oxoacyl-[acyl-carrier-protein] synthase II: fabF (EQM14_05955).
(2) Acetoacetyl-[acp] <=> (3R)-3-Hydroxybutanoyl-[acyl-carrier protein]. (3R)-3-Hydroxybutanoyl-[acyl-carrier protein] + NADP+ <=> Acetoacetyl-[acp] + NADPH + H+ (R04533, EC 1.1.1.100). Catalysed by 3-oxoacyl-[acyl-carrier protein] reductase: EQM14_03080, EQM14_03095, fabG (EQM14_05945), EQM14_13700, EQM14_15420.
(3) (3R)-3-Hydroxybutanoyl-[acyl-carrier protein] <=> But-2-enoyl-[acyl-carrier protein]. (3R)-3-Hydroxybutanoyl-[acyl-carrier protein] <=> But-2-enoyl-[acyl-carrier protein] + H2O (R04428, EC 4.2.1.59). Catalysed by 3-hydroxyacyl-[acyl-carrier-protein] dehydratase: EQM14_05965, EQM14_09990.
(4) But-2-enoyl-[acyl-carrier protein] <=> Butyryl-[acp]. Butyryl-[acp] + NAD+ <=> But-2-enoyl-[acyl-carrier protein] + NADH + H+ (R04429, EC 1.3.1.9). Catalysed by enoyl-[acyl-carrier protein] reductase II: EQM14_05935.
(5) Butyryl-[acp] + Malonyl-[acyl-carrier protein] <=> 3-Oxohexanoyl-[acp]. Butyryl-[acp] + Malonyl-[acyl-carrier protein] <=> 3-Oxohexanoyl-[acp] + CO2 + Acyl-carrier protein (R04952, EC 2.3.1.179). Catalysed by 3-oxoacyl-[acyl-carrier-protein] synthase II: fabF.
(6) 3-Oxohexanoyl-[acp] <=> (3R)-3-Hydroxyhexanoyl-[acyl-carrier protein]. (3R)-3-Hydroxyhexanoyl-[acyl-carrier protein] + NADP+ <=> 3-Oxohexanoyl-[acp] + NADPH + H+ (R04953, EC 1.1.1.100). Catalysed by 3-oxoacyl-[acyl-carrier protein] reductase: EQM14_03080, EQM14_03095, fabG, EQM14_13700, EQM14_15420.
(7) (3R)-3-Hydroxyhexanoyl-[acyl-carrier protein] <=> trans-Hex-2-enoyl-[acp]. (3R)-3-Hydroxyhexanoyl-[acyl-carrier protein] <=> trans-Hex-2-enoyl-[acp] + H2O (R04954, EC 4.2.1.59). Catalysed by 3-hydroxyacyl-[acyl-carrier-protein] dehydratase: EQM14_05965, EQM14_09990.
(8) trans-Hex-2-enoyl-[acp] <=> Hexanoyl-[acp]. Hexanoyl-[acp] + NAD+ <=> trans-Hex-2-enoyl-[acp] + NADH + H+ (R04955, EC 1.3.1.9). Catalysed by enoyl-[acyl-carrier protein] reductase II: EQM14_05935.
(9) Hexanoyl-[acp] + Malonyl-[acyl-carrier protein] <=> 3-Oxooctanoyl-[acp]. Hexanoyl-[acp] + Malonyl-[acyl-carrier protein] <=> 3-Oxooctanoyl-[acp] + CO2 + Acyl-carrier protein (R04957, EC 2.3.1.179). Catalysed by 3-oxoacyl-[acyl-carrier-protein] synthase II: fabF.
(10) 3-Oxooctanoyl-[acp] <=> (3R)-3-Hydroxyoctanoyl-[acyl-carrier protein]. (3R)-3-Hydroxyoctanoyl-[acyl-carrier protein] + NADP+ <=> 3-Oxooctanoyl-[acp] + NADPH + H+ (R04536, EC 1.1.1.100). Catalysed by 3-oxoacyl-[acyl-carrier protein] reductase: EQM14_03080, EQM14_03095, fabG, EQM14_13700, EQM14_15420.
(11) (3R)-3-Hydroxyoctanoyl-[acyl-carrier protein] <=> trans-Oct-2-enoyl-[acp]. (3R)-3-Hydroxyoctanoyl-[acyl-carrier protein] <=> trans-Oct-2-enoyl-[acp] + H2O (R04537, EC 4.2.1.59). Catalysed by 3-hydroxyacyl-[acyl-carrier-protein] dehydratase: EQM14_05965, EQM14_09990.
(12) trans-Oct-2-enoyl-[acp] <=> Octanoyl-[acp]. Octanoyl-[acp] + NAD+ <=> trans-Oct-2-enoyl-[acp] + NADH + H+ (R04958, EC 1.3.1.9). Catalysed by enoyl-[acyl-carrier protein] reductase II: EQM14_05935.
(13) Octanoyl-[acp] + Malonyl-[acyl-carrier protein] <=> 3-Oxodecanoyl-[acp]. Octanoyl-[acp] + Malonyl-[acyl-carrier protein] <=> 3-Oxodecanoyl-[acp] + CO2 + Acyl-carrier protein (R04960, EC 2.3.1.179). Catalysed by 3-oxoacyl-[acyl-carrier-protein] synthase II: fabF.
(14) 3-Oxodecanoyl-[acp] <=> (3R)-3-Hydroxydecanoyl-[acyl-carrier protein]. (3R)-3-Hydroxydecanoyl-[acyl-carrier protein] + NADP+ <=> 3-Oxodecanoyl-[acp] + NADPH (R04534, EC 1.1.1.100). Catalysed by 3-oxoacyl-[acyl-carrier protein] reductase: EQM14_03080, EQM14_03095, fabG, EQM14_13700, EQM14_15420.
(15) (3R)-3-Hydroxydecanoyl-[acyl-carrier protein] <=> trans-Dec-2-enoyl-[acp]. (3R)-3-Hydroxydecanoyl-[acyl-carrier protein] <=> trans-Dec-2-enoyl-[acp] + H2O (R04535, EC 4.2.1.59). Catalysed by 3-hydroxyacyl-[acyl-carrier-protein] dehydratase: EQM14_05965, EQM14_09990.
(16) trans-Dec-2-enoyl-[acp] <=> Decanoyl-[acp]. Decanoyl-[acp] + NAD+ <=> trans-Dec-2-enoyl-[acp] + NADH + H+ (R04961, EC 1.3.1.9). Catalysed by enoyl-[acyl-carrier protein] reductase II: EQM14_05935.
(17) Decanoyl-[acp] + Malonyl-[acyl-carrier protein] <=> 3-Oxododecanoyl-[acp]. Decanoyl-[acp] + Malonyl-[acyl-carrier protein] <=> 3-Oxododecanoyl-[acp] + CO2 + Acyl-carrier protein (R04963, EC 2.3.1.179). Catalysed by 3-oxoacyl-[acyl-carrier-protein] synthase II: fabF.
(18) 3-Oxododecanoyl-[acp] <=> (3R)-3-Hydroxydodecanoyl-[acyl-carrier protein]. (3R)-3-Hydroxydodecanoyl-[acyl-carrier protein] + NADP+ <=> 3-Oxododecanoyl-[acp] + NADPH + H+ (R04964, EC 1.1.1.100). Catalysed by 3-oxoacyl-[acyl-carrier protein] reductase: EQM14_03080, EQM14_03095, fabG, EQM14_13700, EQM14_15420.
(19) (3R)-3-Hydroxydodecanoyl-[acyl-carrier protein] <=> trans-Dodec-2-enoyl-[acp]. (3R)-3-Hydroxydodecanoyl-[acyl-carrier protein] <=> trans-Dodec-2-enoyl-[acp] + H2O (R04965, EC 4.2.1.59). Catalysed by 3-hydroxyacyl-[acyl-carrier-protein] dehydratase: EQM14_05965, EQM14_09990.
(20) trans-Dodec-2-enoyl-[acp] <=> Dodecanoyl-[acyl-carrier protein]. Dodecanoyl-[acyl-carrier protein] + NAD+ <=> trans-Dodec-2-enoyl-[acp] + NADH + H+ (R04724, EC 1.3.1.9). Catalysed by enoyl-[acyl-carrier protein] reductase II: EQM14_05935.
(21) Dodecanoyl-[acyl-carrier protein] + Malonyl-[acyl-carrier protein] <=> 3-Oxotetradecanoyl-[acp]. Dodecanoyl-[acyl-carrier protein] + Malonyl-[acyl-carrier protein] <=> 3-Oxotetradecanoyl-[acp] + CO2 + Acyl-carrier protein (R04726, EC 2.3.1.179). Catalysed by 3-oxoacyl-[acyl-carrier-protein] synthase II: fabF.
(22) 3-Oxotetradecanoyl-[acp] <=> (3R)-3-Hydroxytetradecanoyl-[acyl-carrier protein]. (3R)-3-Hydroxytetradecanoyl-[acyl-carrier protein] + NADP+ <=> 3-Oxotetradecanoyl-[acp] + NADPH + H+ (R04566, EC 1.1.1.100). Catalysed by 3-oxoacyl-[acyl-carrier protein] reductase: EQM14_03080, EQM14_03095, fabG, EQM14_13700, EQM14_15420.
(23) (3R)-3-Hydroxytetradecanoyl-[acyl-carrier protein] <=> trans-Tetradec-2-enoyl-[acp]. (3R)-3-Hydroxytetradecanoyl-[acyl-carrier protein] <=> trans-Tetradec-2-enoyl-[acp] + H2O (R04568, EC 4.2.1.59). Catalysed by 3-hydroxyacyl-[acyl-carrier-protein] dehydratase: EQM14_05965, EQM14_09990.
(24) trans-Tetradec-2-enoyl-[acp] <=> Tetradecanoyl-[acp]. Tetradecanoyl-[acp] + NAD+ <=> trans-Tetradec-2-enoyl-[acp] + NADH + H+ (R04966, EC 1.3.1.9). Catalysed by enoyl-[acyl-carrier protein] reductase II: EQM14_05935.
(25) Tetradecanoyl-[acp] + Malonyl-[acyl-carrier protein] <=> 3-Oxohexadecanoyl-[acp]. Tetradecanoyl-[acp] + Malonyl-[acyl-carrier protein] <=> 3-Oxohexadecanoyl-[acp] + CO2 + Acyl-carrier protein (R04968, EC 2.3.1.179). Catalysed by 3-oxoacyl-[acyl-carrier-protein] synthase II: fabF.
(26) 3-Oxohexadecanoyl-[acp] <=> (3R)-3-Hydroxypalmitoyl-[acyl-carrier protein]. (3R)-3-Hydroxypalmitoyl-[acyl-carrier protein] + NADP+ <=> 3-Oxohexadecanoyl-[acp] + NADPH + H+ (R04543, EC 1.1.1.100). Catalysed by 3-oxoacyl-[acyl-carrier protein] reductase: EQM14_03080, EQM14_03095, fabG, EQM14_13700, EQM14_15420.
(27) (3R)-3-Hydroxypalmitoyl-[acyl-carrier protein] <=> trans-Hexadec-2-enoyl-[acp]. (3R)-3-Hydroxypalmitoyl-[acyl-carrier protein] <=> trans-Hexadec-2-enoyl-[acp] + H2O (R04544, EC 4.2.1.59). Catalysed by 3-hydroxyacyl-[acyl-carrier-protein] dehydratase: EQM14_05965, EQM14_09990.
(28) trans-Hexadec-2-enoyl-[acp] <=> Hexadecanoyl-[acp]. Hexadecanoyl-[acp] + NAD+ <=> trans-Hexadec-2-enoyl-[acp] + NADH + H+ (R04969, EC 1.3.1.9). Catalysed by enoyl-[acyl-carrier protein] reductase II: EQM14_05935.

Valine/isoleucine biosynthesis, pyruvate => valine / 2-oxobutanoate => isoleucine (module M00019, complete in this genome)
(1) Pyruvate <=> (S)-2-Acetolactate. (S)-2-Acetolactate + CO2 <=> 2 Pyruvate (R00226, EC 2.2.1.6). Catalysed by acetolactate synthase I/II/III large subunit: ilvB (EQM14_00230), EQM14_05340, ilvB (EQM14_14445); acetolactate synthase I/III small subunit: ilvN (EQM14_00235).
(2) (S)-2-Acetolactate <=> 3-Hydroxy-3-methyl-2-oxobutanoic acid (R05071, EC 1.1.1.86). Catalysed by ketol-acid reductoisomerase: ilvC (EQM14_00240).
(3) 3-Hydroxy-3-methyl-2-oxobutanoic acid => (R)-2,3-Dihydroxy-3-methylbutanoate. (R)-2,3-Dihydroxy-3-methylbutanoate + NADP+ <=> 3-Hydroxy-3-methyl-2-oxobutanoic acid + NADPH + H+ (R04440, EC 1.1.1.86). Catalysed by ketol-acid reductoisomerase: ilvC.
* Alternative to steps 2-3: (S)-2-Acetolactate => (R)-2,3-Dihydroxy-3-methylbutanoate. (R)-2,3-Dihydroxy-3-methylbutanoate + NADP+ <=> (S)-2-Acetolactate + NADPH + H+ (R04439, EC 1.1.1.86). Catalysed by ketol-acid reductoisomerase: ilvC.
(4) (R)-2,3-Dihydroxy-3-methylbutanoate <=> 3-Methyl-2-oxobutanoic acid. (R)-2,3-Dihydroxy-3-methylbutanoate <=> 3-Methyl-2-oxobutanoic acid + H2O (R04441, EC 4.2.1.9). Catalysed by dihydroxy-acid dehydratase: ilvD (EQM14_04415), ilvD (EQM14_07475), EQM14_13640.
(5) 3-Methyl-2-oxobutanoic acid <=> L-Valine. L-Valine + 2-Oxoglutarate <=> 3-Methyl-2-oxobutanoic acid + L-Glutamate (R01214, EC 2.6.1.42). Catalysed by branched-chain amino acid aminotransferase: EQM14_07395.
(6) New starting compound: 2-Oxobutanoate <=> (S)-2-Aceto-2-hydroxybutanoate. Pyruvate + 2-Oxobutanoate <=> (S)-2-Aceto-2-hydroxybutanoate + CO2 (R08648, EC 2.2.1.6). Catalysed by acetolactate synthase I/II/III large subunit: ilvB, EQM14_05340; acetolactate synthase I/III small subunit: ilvN.
(7) (S)-2-Aceto-2-hydroxybutanoate <=> (R)-3-Hydroxy-3-methyl-2-oxopentanoate (R05069, EC 1.1.1.86). Catalysed by ketol-acid reductoisomerase: ilvC.
(8) (R)-3-Hydroxy-3-methyl-2-oxopentanoate => (R)-2,3-Dihydroxy-3-methylpentanoate. (R)-2,3-Dihydroxy-3-methylpentanoate + NADP+ <=> (R)-3-Hydroxy-3-methyl-2-oxopentanoate + NADPH + H+ (R05068, EC 1.1.1.86). Catalysed by ketol-acid reductoisomerase: ilvC.
(9) (R)-2,3-Dihydroxy-3-methylpentanoate <=> (S)-3-Methyl-2-oxopentanoic acid. (R)-2,3-Dihydroxy-3-methylpentanoate <=> (S)-3-Methyl-2-oxopentanoic acid + H2O (R05070, EC 4.2.1.9). Catalysed by dihydroxy-acid dehydratase: ilvD, EQM14_13640.
(10) (S)-3-Methyl-2-oxopentanoic acid <=> L-Isoleucine. L-Isoleucine + 2-Oxoglutarate <=> (S)-3-Methyl-2-oxopentanoic acid + L-Glutamate (R02199, EC 2.6.1.42). Catalysed by branched-chain amino acid aminotransferase: EQM14_07395.

Histidine biosynthesis, PRPP => histidine (module M00026, complete in this genome)
(1) 5-Phospho-alpha-D-ribose 1-diphosphate <=> 1-(5-Phospho-D-ribosyl)-ATP. 1-(5-Phospho-D-ribosyl)-ATP + Diphosphate <=> ATP + 5-Phospho-alpha-D-ribose 1-diphosphate (R01071, EC 2.4.2.17). Catalysed by ATP phosphoribosyltransferase: EQM14_08125; ATP phosphoribosyltransferase regulatory subunit: hisZ (EQM14_08130).
(2) 1-(5-Phospho-D-ribosyl)-ATP <=> Phosphoribosyl-AMP. 1-(5-Phospho-D-ribosyl)-ATP + H2O <=> Phosphoribosyl-AMP + Diphosphate (R04035, EC 3.6.1.31). Catalysed by phosphoribosyl-ATP pyrophosphohydrolase: hisE (EQM14_08095).
(3) Phosphoribosyl-AMP <=> 5-(5-Phospho-D-ribosylaminoformimino)-1-(5-phosphoribosyl)-imidazole-4-carboxamide. Phosphoribosyl-AMP + H2O <=> 5-(5-Phospho-D-ribosylaminoformimino)-1-(5-phosphoribosyl)-imidazole-4-carboxamide (R04037, EC 3.5.4.19). Catalysed by phosphoribosyl-AMP cyclohydrolase: hisI (EQM14_08100).
(4) 5-(5-Phospho-D-ribosylaminoformimino)-1-(5-phosphoribosyl)-imidazole-4-carboxamide <=> N-(5'-Phospho-D-1'-ribulosylformimino)-5-amino-1-(5''-phospho-D-ribosyl)-4-imidazolecarboxamide (R04640, EC 5.3.1.16). Catalysed by phosphoribosylformimino-5-aminoimidazole carboxamide ribotide isomerase: hisA (EQM14_08105).
(5) N-(5'-Phospho-D-1'-ribulosylformimino)-5-amino-1-(5''-phospho-D-ribosyl)-4-imidazolecarboxamide <=> D-erythro-1-(Imidazol-4-yl)glycerol 3-phosphate. N-(5'-Phospho-D-1'-ribulosylformimino)-5-amino-1-(5''-phospho-D-ribosyl)-4-imidazolecarboxamide + L-Glutamine <=> D-erythro-1-(Imidazol-4-yl)glycerol 3-phosphate + 1-(5'-Phosphoribosyl)-5-amino-4-imidazolecarboxamide + L-Glutamate (R04558, EC 4.3.2.10). Catalysed by imidazole glycerol-phosphate synthase subunit HisF: hisF (EQM14_06200); imidazole glycerol-phosphate synthase subunit HisH: hisH (EQM14_06195).
(6) D-erythro-1-(Imidazol-4-yl)glycerol 3-phosphate <=> 3-(Imidazol-4-yl)-2-oxopropyl phosphate. D-erythro-1-(Imidazol-4-yl)glycerol 3-phosphate <=> 3-(Imidazol-4-yl)-2-oxopropyl phosphate + H2O (R03457, EC 4.2.1.19). Catalysed by imidazoleglycerol-phosphate dehydratase: hisB (EQM14_08110).
(7) 3-(Imidazol-4-yl)-2-oxopropyl phosphate <=> L-Histidinol phosphate. L-Histidinol phosphate + 2-Oxoglutarate <=> 3-(Imidazol-4-yl)-2-oxopropyl phosphate + L-Glutamate (R03243, EC 2.6.1.9). Catalysed by histidinol-phosphate aminotransferase: hisC (EQM14_08115).
(8) L-Histidinol phosphate <=> L-Histidinol. L-Histidinol phosphate + H2O <=> L-Histidinol + Orthophosphate (R03013, EC 3.1.3.15). Catalysed by histidinol-phosphatase (PHP family): EQM14_08350.
(9) L-Histidinol <=> L-Histidinal. L-Histidinol + NAD+ <=> L-Histidinal + NADH + H+ (R03012, EC 1.1.1.23). Catalysed by histidinol dehydrogenase: hisD (EQM14_08120).
(10) L-Histidinal <=> L-Histidine. L-Histidinal + H2O + NAD+ <=> L-Histidine + NADH + H+ (R01163, EC 1.1.1.23). Catalysed by histidinol dehydrogenase: hisD.

Methionine biosynthesis, aspartate => homoserine => methionine (module M00017, complete in this genome)
(1) L-Aspartate <=> 4-Phospho-L-aspartate. ATP + L-Aspartate <=> ADP + 4-Phospho-L-aspartate (R00480, EC 2.7.2.4). Catalysed by aspartate kinase: EQM14_05595.
(2) 4-Phospho-L-aspartate <=> L-Aspartate 4-semialdehyde. L-Aspartate 4-semialdehyde + Orthophosphate + NADP+ <=> 4-Phospho-L-aspartate + NADPH + H+ (R02291, EC 1.2.1.11). Catalysed by aspartate-semialdehyde dehydrogenase: asd (EQM14_07900).
(3) L-Aspartate 4-semialdehyde <=> L-Homoserine. L-Homoserine + NAD+ <=> L-Aspartate 4-semialdehyde + NADH + H+ (R01773, EC 1.1.1.3). Catalysed by homoserine dehydrogenase: EQM14_05585. Alternatively: L-Homoserine + NADP+ <=> L-Aspartate 4-semialdehyde + NADPH + H+ (R01775, EC 1.1.1.3). Catalysed by homoserine dehydrogenase: EQM14_05585.
(4) L-Homoserine <=> O-Succinyl-L-homoserine. Succinyl-CoA + L-Homoserine <=> CoA + O-Succinyl-L-homoserine (R01777, EC 2.3.1.46). Catalysed by homoserine O-succinyltransferase/O-acetyltransferase: metA (EQM14_10320).
(5) O-Succinyl-L-homoserine <=> L-Cystathionine. O-Succinyl-L-homoserine + L-Cysteine <=> L-Cystathionine + Succinate (R03260, EC 2.5.1.48). Catalysed by cystathionine gamma-synthase: EQM14_11960.
(6) From the product of step 3: L-Homoserine <=> O-Phospho-L-homoserine. ATP + L-Homoserine <=> ADP + O-Phospho-L-homoserine (R01771, EC 2.7.1.39). Catalysed by homoserine kinase: EQM14_05590.
(7) O-Phospho-L-homoserine <=> L-Cystathionine. Reaction R13363.
(8) L-Cystathionine <=> L-Homocysteine. L-Cystathionine + H2O <=> L-Homocysteine + Ammonia + Pyruvate (R01286, EC 4.4.1.13). Catalysed by cysteine-S-conjugate beta-lyase: EQM14_11975; cysteine-S-conjugate beta-lyase: EQM14_06515, EQM14_09865, EQM14_11230.
(9) L-Homocysteine <=> L-Methionine. 5-Methyltetrahydrofolate + L-Homocysteine <=> Tetrahydrofolate + L-Methionine (R00946, EC 2.1.1.13). Catalysed by 5-methyltetrahydrofolate--homocysteine methyltransferase: EQM14_07470. Alternatively: 5-Methyltetrahydropteroyltri-L-glutamate + L-Homocysteine <=> Tetrahydropteroyltri-L-glutamate + L-Methionine (R04405, EC 2.1.1.14). Catalysed by 5-methyltetrahydropteroyltriglutamate--homocysteine methyltransferase: metE (EQM14_11890).

Lysine biosynthesis, DAP aminotransferase pathway, aspartate => lysine (module M00527, complete in this genome)
(1) L-Aspartate <=> 4-Phospho-L-aspartate. Reaction R00480 (EQM14_05595), as in step 1 of module M00017.
(2) 4-Phospho-L-aspartate <=> L-Aspartate 4-semialdehyde. Reaction R02291 (asd), as in step 2 of module M00017.
(3) L-Aspartate 4-semialdehyde <=> (2S,4S)-4-Hydroxy-2,3,4,5-tetrahydrodipicolinate. L-Aspartate 4-semialdehyde + Pyruvate <=> (2S,4S)-4-Hydroxy-2,3,4,5-tetrahydrodipicolinate + H2O (R10147, EC 4.3.3.7). Catalysed by 4-hydroxy-tetrahydrodipicolinate synthase: EQM14_03555, EQM14_07905, EQM14_10190, EQM14_11320, EQM14_12625, dapA (EQM14_12630).
(4) (2S,4S)-4-Hydroxy-2,3,4,5-tetrahydrodipicolinate <=> 2,3,4,5-Tetrahydrodipicolinate. 2,3,4,5-Tetrahydrodipicolinate + NAD+ + H2O <=> (2S,4S)-4-Hydroxy-2,3,4,5-tetrahydrodipicolinate + NADH + H+ (R04198, EC 1.17.1.8). Catalysed by 4-hydroxy-tetrahydrodipicolinate reductase: dapB (EQM14_01140), EQM14_07910. Alternatively: 2,3,4,5-Tetrahydrodipicolinate + NADP+ + H2O <=> (2S,4S)-4-Hydroxy-2,3,4,5-tetrahydrodipicolinate + NADPH + H+ (R04199, EC 1.17.1.8). Catalysed by 4-hydroxy-tetrahydrodipicolinate reductase: dapB, EQM14_07910.
(5) 2,3,4,5-Tetrahydrodipicolinate <=> LL-2,6-Diaminoheptanedioate. LL-2,6-Diaminoheptanedioate + 2-Oxoglutarate <=> 2,3,4,5-Tetrahydrodipicolinate + L-Glutamate + H2O (R07613, EC 2.6.1.83). Catalysed by LL-diaminopimelate aminotransferase: EQM14_07965.
(6) LL-2,6-Diaminoheptanedioate <=> meso-2,6-Diaminoheptanedioate (R02735, EC 5.1.1.7). Catalysed by diaminopimelate epimerase: EQM14_02395, EQM14_07970.
(7) meso-2,6-Diaminoheptanedioate <=> L-Lysine. meso-2,6-Diaminoheptanedioate <=> L-Lysine + CO2 (R00451, EC 4.1.1.20). Catalysed by diaminopimelate decarboxylase: EQM14_03145.

Citrate cycle, first carbon oxidation, oxaloacetate => 2-oxoglutarate (module M00010, complete in this genome)
(1) Oxaloacetate + Acetyl-CoA <=> Citrate. Citrate + CoA <=> Acetyl-CoA + H2O + Oxaloacetate (R00351, EC 2.3.3.1). Catalysed by citrate synthase: EQM14_05025, EQM14_06500.
(2) Citrate <=> Isocitrate. Citrate <=> cis-Aconitate + H2O (R01325, EC 4.2.1.3). Catalysed by aconitate hydratase: EQM14_05355, EQM14_08450. Then: Isocitrate <=> cis-Aconitate + H2O (R01900, EC 4.2.1.3). Catalysed by aconitate hydratase: EQM14_05355, EQM14_08450. Alternatively: Citrate <=> Isocitrate (R01324, EC 4.2.1.3). Catalysed by aconitate hydratase: EQM14_05355, EQM14_08450.
(3) Isocitrate <=> 2-Oxoglutarate. Isocitrate + NADP+ <=> Oxalosuccinate + NADPH + H+ (R01899, EC 1.1.1.42). Catalysed by isocitrate dehydrogenase: EQM14_08440. Then: Oxalosuccinate <=> 2-Oxoglutarate + CO2 (R00268, EC 1.1.1.42). Catalysed by isocitrate dehydrogenase: EQM14_08440. Alternatively: Isocitrate + NADP+ <=> 2-Oxoglutarate + CO2 + NADPH + H+ (R00267, EC 1.1.1.42). Catalysed by isocitrate dehydrogenase: EQM14_08440. Alternatively: Isocitrate + NAD+ <=> 2-Oxoglutarate + CO2 + NADH + H+ (R00709, EC 1.1.1.41). Catalysed by isocitrate dehydrogenase (NAD+): EQM14_05365.

UDP-MurNAc biosynthesis, Fru-6P => UDP-MurNAc (module M00995, complete in this genome)
(1) D-Fructose 6-phosphate <=> D-Glucosamine 6-phosphate. L-Glutamine + D-Fructose 6-phosphate <=> L-Glutamate + D-Glucosamine 6-phosphate (R00768, EC 2.6.1.16). Catalysed by glutamine---fructose-6-phosphate transaminase (isomerizing): glmS (EQM14_04290), glmS (EQM14_07930).
(2) D-Glucosamine 6-phosphate <=> alpha-D-Glucosamine 1-phosphate. alpha-D-Glucosamine 1-phosphate <=> D-Glucosamine 6-phosphate (R02060, EC 5.4.2.10). Catalysed by phosphoglucosamine mutase: EQM14_12795.
(3) alpha-D-Glucosamine 1-phosphate <=> N-Acetyl-alpha-D-glucosamine 1-phosphate. Acetyl-CoA + alpha-D-Glucosamine 1-phosphate <=> CoA + N-Acetyl-alpha-D-glucosamine 1-phosphate (R05332, EC 2.3.1.157). Catalysed by bifunctional UDP-N-acetylglucosamine pyrophosphorylase / glucosamine-1-phosphate N-acetyltransferase: EQM14_03030, EQM14_15165.
(4) N-Acetyl-alpha-D-glucosamine 1-phosphate <=> UDP-N-acetyl-alpha-D-glucosamine. UTP + N-Acetyl-alpha-D-glucosamine 1-phosphate <=> Diphosphate + UDP-N-acetyl-alpha-D-glucosamine (R00416, EC 2.7.7.23). Catalysed by bifunctional UDP-N-acetylglucosamine pyrophosphorylase / glucosamine-1-phosphate N-acetyltransferase: EQM14_03030, EQM14_15165.
(5) UDP-N-acetyl-alpha-D-glucosamine <=> UDP-N-acetyl-3-(1-carboxyvinyl)-D-glucosamine. Phosphoenolpyruvate + UDP-N-acetyl-alpha-D-glucosamine <=> UDP-N-acetyl-3-(1-carboxyvinyl)-D-glucosamine + Orthophosphate (R00660, EC 2.5.1.7). Catalysed by UDP-N-acetylglucosamine 1-carboxyvinyltransferase: EQM14_07805, murA (EQM14_10400).
(6) UDP-N-acetyl-3-(1-carboxyvinyl)-D-glucosamine <=> UDP-N-acetylmuramate. UDP-N-acetylmuramate + NAD+ <=> UDP-N-acetyl-3-(1-carboxyvinyl)-D-glucosamine + NADH + H+ (R03191, EC 1.3.1.98). Catalysed by UDP-N-acetylmuramate dehydrogenase: murB (EQM14_05550). Alternatively: UDP-N-acetylmuramate + NADP+ <=> UDP-N-acetyl-3-(1-carboxyvinyl)-D-glucosamine + NADPH + H+ (R03192, EC 1.3.1.98). Catalysed by UDP-N-acetylmuramate dehydrogenase: murB.

Ornithine biosynthesis, glutamate => ornithine (module M00028, complete in this genome)
(1) L-Glutamate <=> N-Acetyl-L-glutamate. Acetyl-CoA + L-Glutamate <=> CoA + N-Acetyl-L-glutamate (R00259, EC 2.3.1.1). Catalysed by glutamate N-acetyltransferase / amino-acid N-acetyltransferase: argJ (EQM14_01345); N-acetylglutamate synthase: EQM14_01365.
(2) N-Acetyl-L-glutamate <=> N-Acetyl-L-glutamate 5-phosphate. ATP + N-Acetyl-L-glutamate <=> ADP + N-Acetyl-L-glutamate 5-phosphate (R02649, EC 2.7.2.8). Catalysed by acetylglutamate kinase: argB (EQM14_01350).
(3) N-Acetyl-L-glutamate 5-phosphate <=> N-Acetyl-L-glutamate 5-semialdehyde. N-Acetyl-L-glutamate 5-semialdehyde + Orthophosphate + NADP+ <=> N-Acetyl-L-glutamate 5-phosphate + NADPH + H+ (R03443, EC 1.2.1.38). Catalysed by N-acetyl-gamma-glutamyl-phosphate reductase: EQM14_01340.
(4) N-Acetyl-L-glutamate 5-semialdehyde <=> N-Acetylornithine. N-Acetylornithine + 2-Oxoglutarate <=> N-Acetyl-L-glutamate 5-semialdehyde + L-Glutamate (R02283, EC 2.6.1.11). Catalysed by acetylornithine/N-succinyldiaminopimelate aminotransferase: EQM14_01355.
(5) N-Acetylornithine <=> L-Ornithine. N-Acetylornithine + L-Glutamate <=> L-Ornithine + N-Acetyl-L-glutamate (R02282, EC 2.3.1.35). Catalysed by glutamate N-acetyltransferase / amino-acid N-acetyltransferase: argJ.

Glucuronate degradation, glucuronate => pyruvate + glyceraldehyde-3P (module M00061, complete in this genome)
(1) D-Glucuronate <=> D-Fructuronate (R01482, EC 5.3.1.12). Catalysed by glucuronate isomerase: uxaC (EQM14_02690).
(2) D-Fructuronate <=> D-Mannonate. D-Mannonate + NAD+ <=> D-Fructuronate + NADH + H+ (R02454, EC 1.1.1.57). Catalysed by fructuronate reductase: EQM14_15005.
(3) D-Mannonate <=> 2-Dehydro-3-deoxy-D-gluconate. D-Mannonate <=> 2-Dehydro-3-deoxy-D-gluconate + H2O (R05606, EC 4.2.1.8). Catalysed by mannonate dehydratase: EQM14_02555, uxuA (EQM14_15015).
(4) 2-Dehydro-3-deoxy-D-gluconate <=> 2-Dehydro-3-deoxy-6-phospho-D-gluconate. ATP + 2-Dehydro-3-deoxy-D-gluconate <=> ADP + 2-Dehydro-3-deoxy-6-phospho-D-gluconate (R01541, EC 2.7.1.45). Catalysed by 2-dehydro-3-deoxygluconokinase: EQM14_15070.
(5) 2-Dehydro-3-deoxy-6-phospho-D-gluconate <=> Pyruvate + D-Glyceraldehyde 3-phosphate. 2-Dehydro-3-deoxy-6-phospho-D-gluconate <=> D-Glyceraldehyde 3-phosphate + Pyruvate (R05605, EC 4.1.2.14). Catalysed by 2-dehydro-3-deoxyphosphogluconate aldolase / (4S)-4-hydroxy-2-oxoglutarate aldolase: EQM14_04710.

Pentose phosphate pathway, non-oxidative phase, fructose-6P => ribose-5P (module M00007, complete in this genome)
(1) D-Fructose 6-phosphate + D-Glyceraldehyde 3-phosphate <=> D-Erythrose 4-phosphate + D-Xylulose 5-phosphate (R01067, EC 2.2.1.1). Catalysed by transketolase: EQM14_06175, EQM14_06180, EQM14_06590, EQM14_06595, EQM14_06700, EQM14_06705, EQM14_11265, EQM14_11270.
(2) D-Erythrose 4-phosphate + D-Fructose 6-phosphate <=> Sedoheptulose 7-phosphate + D-Glyceraldehyde 3-phosphate. Sedoheptulose 7-phosphate + D-Glyceraldehyde 3-phosphate <=> D-Erythrose 4-phosphate + D-Fructose 6-phosphate (R08575, EC 2.2.1.2). Catalysed by transaldolase: EQM14_02845.
(3) Sedoheptulose 7-phosphate + D-Glyceraldehyde 3-phosphate <=> D-Ribose 5-phosphate + D-Xylulose 5-phosphate (R01641, EC 2.2.1.1). Catalysed by transketolase: EQM14_06175, EQM14_06180, EQM14_06590, EQM14_06595, EQM14_06700, EQM14_06705, EQM14_11265, EQM14_11270.
(4) D-Xylulose 5-phosphate <=> D-Ribulose 5-phosphate. D-Ribulose 5-phosphate <=> D-Xylulose 5-phosphate (R01529, EC 5.1.3.1). Catalysed by ribulose-phosphate 3-epimerase: rpe (EQM14_15990).
(5) D-Ribulose 5-phosphate <=> D-Ribose 5-phosphate. D-Ribose 5-phosphate <=> D-Ribulose 5-phosphate (R01056, EC 5.3.1.6). Catalysed by ribose 5-phosphate isomerase B: EQM14_02855, rpiB (EQM14_03915), rpiB (EQM14_08495), rpiB (EQM14_11810), rpiB (EQM14_13675).

Galacturonate degradation, bacteria, galacturonate => pyruvate + glyceraldehyde-3P (module M00631, complete in this genome)
(1) D-Galacturonate <=> D-Tagaturonate (R01983, EC 5.3.1.12). Catalysed by glucuronate isomerase: uxaC.
(2) D-Tagaturonate <=> D-Altronate. D-Altronate + NAD+ <=> D-Tagaturonate + NADH + H+ (R02555, EC 1.1.1.58). Catalysed by tagaturonate reductase: EQM14_02720.
(3) D-Altronate <=> 2-Dehydro-3-deoxy-D-gluconate. D-Altronate <=> 2-Dehydro-3-deoxy-D-gluconate + H2O (R01540, EC 4.2.1.7). Catalysed by altronate hydrolase: EQM14_02715; altronate dehydratase small subunit: EQM14_03620, EQM14_10065; altronate dehydratase large subunit: EQM14_03625, EQM14_10060.
(4) 2-Dehydro-3-deoxy-D-gluconate <=> 2-Dehydro-3-deoxy-6-phospho-D-gluconate. Reaction R01541 (EQM14_15070), as in step 4 of module M00061.
(5) 2-Dehydro-3-deoxy-6-phospho-D-gluconate <=> Pyruvate + D-Glyceraldehyde 3-phosphate. Reaction R05605 (EQM14_04710), as in step 5 of module M00061.

C1-unit interconversion, prokaryotes (module M00140, complete in this genome)
(1) Tetrahydrofolate <=> 5,10-Methylenetetrahydrofolate. 5,10-Methylenetetrahydrofolate + Glycine + H2O <=> Tetrahydrofolate + L-Serine (R00945, EC 2.1.2.1). Catalysed by glycine hydroxymethyltransferase: EQM14_06150.
(2) 5,10-Methylenetetrahydrofolate <=> 5,10-Methenyltetrahydrofolate. 5,10-Methylenetetrahydrofolate + NADP+ <=> 5,10-Methenyltetrahydrofolate + NADPH (R01220, EC 1.5.1.5). Catalysed by methylenetetrahydrofolate dehydrogenase (NADP+) / methenyltetrahydrofolate cyclohydrolase: folD (EQM14_08015).
(3) 5,10-Methenyltetrahydrofolate <=> 10-Formyltetrahydrofolate. 5,10-Methenyltetrahydrofolate + H2O <=> 10-Formyltetrahydrofolate + H+ (R01655, EC 3.5.4.9). Catalysed by methylenetetrahydrofolate dehydrogenase (NADP+) / methenyltetrahydrofolate cyclohydrolase: folD.
(4) 10-Formyltetrahydrofolate <=> Tetrahydrofolate. Tetrahydrofolate + Formate + ATP <=> ADP + Orthophosphate + 10-Formyltetrahydrofolate (R00943, EC 6.3.4.3). Catalysed by formate--tetrahydrofolate ligase: EQM14_08480.

Coenzyme A biosynthesis, pantothenate => CoA (module M00120, complete in this genome)
(1) Pantothenate <=> D-4'-Phosphopantothenate. ATP + Pantothenate <=> ADP + D-4'-Phosphopantothenate (R03018, EC 2.7.1.33). Catalysed by type III pantothenate kinase: EQM14_12930.
(2) D-4'-Phosphopantothenate <=> (R)-4'-Phosphopantothenoyl-L-cysteine. CTP + D-4'-Phosphopantothenate + L-Cysteine <=> CMP + Diphosphate + (R)-4'-Phosphopantothenoyl-L-cysteine (R04231, EC 6.3.2.5). Catalysed by phosphopantothenate---cysteine ligase (CTP): EQM14_15685.
(3) (R)-4'-Phosphopantothenoyl-L-cysteine <=> Pantetheine 4'-phosphate. (R)-4'-Phosphopantothenoyl-L-cysteine <=> Pantetheine 4'-phosphate + CO2 (R03269, EC 4.1.1.36). Catalysed by phosphopantothenoylcysteine decarboxylase: EQM14_15680.
(4) Pantetheine 4'-phosphate <=> Dephospho-CoA. ATP + Pantetheine 4'-phosphate <=> Diphosphate + Dephospho-CoA (R03035, EC 2.7.7.3). Catalysed by pantetheine-phosphate adenylyltransferase: EQM14_10450.
(5) Dephospho-CoA <=> CoA. ATP + Dephospho-CoA <=> ADP + CoA (R00130, EC 2.7.1.24). Catalysed by dephospho-CoA kinase: EQM14_06810.

Glycine cleavage system (module M00621, complete in this genome)
(1) Glycine + Lipoylprotein <=> [Protein]-S8-aminomethyldihydrolipoyllysine + CO2 (R03425, EC 1.4.4.2). Catalysed by glycine cleavage system P protein (glycine dehydrogenase) subunit 1: EQM14_04890; glycine cleavage system P protein (glycine dehydrogenase) subunit 2: EQM14_04885.
(2) [Protein]-S8-aminomethyldihydrolipoyllysine + Tetrahydrofolate <=> Dihydrolipoylprotein + 5,10-Methylenetetrahydrofolate + Ammonia (R04125, EC 2.1.2.10). Catalysed by glycine cleavage system T protein (aminomethyltransferase): gcvT (EQM14_04900).
(3) Dihydrolipoylprotein <=> Lipoylprotein. Dihydrolipoylprotein + NAD+ <=> Lipoylprotein + NADH + H+ (R03815, EC 1.8.1.4). Catalysed by dihydrolipoyl dehydrogenase: lpdA (EQM14_04875).
(4) From the substrate of step 2: Glycine + Tetrahydrofolate <=> Ammonia + 5,10-Methylenetetrahydrofolate. Glycine + Tetrahydrofolate + NAD+ <=> 5,10-Methylenetetrahydrofolate + Ammonia + CO2 + NADH + H+ (R01221, EC 1.4.1.27). Catalysed by glycine cleavage system P protein (glycine dehydrogenase) subunit 1: EQM14_04890; glycine cleavage system P protein (glycine dehydrogenase) subunit 2: EQM14_04885; dihydrolipoyl dehydrogenase: lpdA; glycine cleavage system T protein (aminomethyltransferase): gcvT; glycine cleavage system H protein: gcvH (EQM14_04895).

Leucine biosynthesis, 2-oxoisovalerate => 2-oxoisocaproate (module M00432, complete in this genome)
(1) 3-Methyl-2-oxobutanoic acid + Acetyl-CoA <=> alpha-Isopropylmalate. alpha-Isopropylmalate + CoA <=> Acetyl-CoA + 3-Methyl-2-oxobutanoic acid + H2O (R01213, EC 2.3.3.13). Catalysed by 2-isopropylmalate synthase: EQM14_10630.
(2) alpha-Isopropylmalate => (2R,3S)-3-Isopropylmalate. alpha-Isopropylmalate <=> 2-Isopropylmaleate + H2O (R03968, EC 4.2.1.33). Catalysed by 3-isopropylmalate/(R)-2-methylmalate dehydratase large subunit: leuC (EQM14_10625), EQM14_12695; 3-isopropylmalate/(R)-2-methylmalate dehydratase small subunit: leuD (EQM14_10620), EQM14_12700. Then: (2R,3S)-3-Isopropylmalate <=> 2-Isopropylmaleate + H2O (R04001, EC 4.2.1.33). Catalysed by 3-isopropylmalate/(R)-2-methylmalate dehydratase large subunit: leuC, EQM14_12695; 3-isopropylmalate/(R)-2-methylmalate dehydratase small subunit: leuD, EQM14_12700.
(3) (2R,3S)-3-Isopropylmalate <=> 4-Methyl-2-oxopentanoate. (2R,3S)-3-Isopropylmalate + NAD+ <=> (2S)-2-Isopropyl-3-oxosuccinate + NADH + H+ (R04426, EC 1.1.1.85). Catalysed by 3-isopropylmalate dehydrogenase: leuB (EQM14_10615). Then: 4-Methyl-2-oxopentanoate + CO2 <=> (2S)-2-Isopropyl-3-oxosuccinate (R01652). Non-enzymatic.

Fatty acid biosynthesis, initiation (module M00082, complete in this genome)
(1) Acetyl-CoA <=> Malonyl-CoA. ATP + Acetyl-CoA + HCO3- <=> ADP + Orthophosphate + Malonyl-CoA (R00742, EC 6.4.1.2). Catalysed by acetyl-CoA carboxylase, biotin carboxylase subunit: accC (EQM14_05970); acetyl-CoA carboxylase carboxyl transferase subunit alpha: EQM14_05980; acetyl-CoA carboxylase carboxyl transferase subunit beta: EQM14_05975; acetyl-CoA carboxylase biotin carboxyl carrier protein: accB (EQM14_05960).
(2) Malonyl-CoA <=> Malonyl-[acyl-carrier protein]. Malonyl-CoA + Acyl-carrier protein <=> CoA + Malonyl-[acyl-carrier protein] (R01626, EC 2.3.1.39). Catalysed by [acyl-carrier-protein] S-malonyltransferase: EQM14_05940.
(3) From the substrate of step 1: Acetyl-CoA <=> Acetyl-[acyl-carrier protein]. Reaction R01624.
(4) Acetyl-[acyl-carrier protein] + Malonyl-[acyl-carrier protein] <=> Acetoacetyl-[acp]. Reaction R04355 (fabF), as in step 1 of module M00083.
* Alternative to steps 3-4: Acetyl-CoA + Malonyl-[acyl-carrier protein] <=> Acetoacetyl-[acp]. Acetyl-CoA + Malonyl-[acyl-carrier protein] <=> Acetoacetyl-[acp] + CoA + CO2 (R10707, EC 2.3.1.180). Catalysed by 3-oxoacyl-[acyl-carrier-protein] synthase III: EQM14_05925.
